MS_reconstructed_model.sbml (mishakula-group/BioEMMA_article): Glyoxylate and dicarboxylate metabolism
Organism: an organism or community that the file does not name
15 reactions and 25 genes.
The model file names no subsystems; reactions are grouped by the subsystem or pathway that their identifiers have in BiGG, VMH, KEGG or MetaCyc, so a group may be only a fragment of its pathway.

1. hydrogen-peroxide:hydrogen-peroxide oxidoreductase, EC 1.11.1.21, 1.11.1.6
   2 H2O + O2 → 2 H2O2  (cytosol)
   Genes: JOIDHODP_03187 or JOIDHODP_00256

2. (R,R)-tartrate hydro-lyase (oxaloacetate-forming), EC 4.2.1.32
   Tartrate → H2O + Oxaloacetate  (cytosol)
   Genes: JOIDHODP_01868 or JOIDHODP_01867

3. 4-hydroxy-2-oxoglutarate glyoxylate-lyase (pyruvate-forming), EC 4.1.3.16, 4.1.3.42
   4-Hydroxy-2-oxoglutarate ⇌ Pyruvate + Glyoxalate  (cytosol)
   Genes: JOIDHODP_00139 and JOIDHODP_00139

4. glyoxylate carboxy-lyase (dimerizing; tartronate-semialdehyde-forming), EC 4.1.1.47
   2 Glyoxalate + H+ → CO2 + Tartronate semialdehyde  (cytosol)
   Genes: JOIDHODP_03835

5. hydroxypyruvate aldose-ketose-isomerase, EC 5.3.1.22
   Hydroxypyruvate ⇌ Tartronate semialdehyde  (cytosol)
   Genes: JOIDHODP_03834

6. (R)-Glycerate:NAD+ oxidoreductase, EC 1.1.1.60
   NAD + Glycerate ⇌ NADH + H+ + Tartronate semialdehyde  (cytosol)
   Genes: JOIDHODP_03833 or JOIDHODP_01926

7. (R)-Glycerate:NADP+ oxidoreductase, EC 1.1.1.60
   NADP + Glycerate ⇌ NADPH + H+ + Tartronate semialdehyde  (cytosol)
   Genes: JOIDHODP_03833 or JOIDHODP_01926

8. isocitrate glyoxylate-lyase (succinate-forming), EC 4.1.3.1
   Isocitrate ⇌ Succinate + Glyoxalate  (cytosol)
   Genes: JOIDHODP_01695

9. Glycolate:NAD+ oxidoreductase, EC 1.1.1.26, 1.1.1.29, 1.1.99.14
   NAD + Glycolate ⇌ NADH + Glyoxalate + H+  (cytosol)
   Genes: JOIDHODP_01308

10. 10-Formyltetrahydrofolate amidohydrolase, EC 3.5.1.10
   H2O + 10-Formyltetrahydrofolate → Formate + H+ + Tetrahydrofolate  (cytosol)
   Genes: JOIDHODP_01504

11. Formate:NAD+ oxidoreductase, EC 1.17.1.9, 1.2.1.2
   NAD + Formate → NADH + CO2  (cytosol)
   Genes: JOIDHODP_03496 or JOIDHODP_03494 or JOIDHODP_03493 or JOIDHODP_03858 or JOIDHODP_03859 or JOIDHODP_03365 or JOIDHODP_03860 or JOIDHODP_03861 or JOIDHODP_03495

12. glycolaldehyde:NAD+ oxidoreductase, EC 1.2.1.21
   H2O + NAD + Glycolaldehyde → NADH + 2 H+ + Glycolate  (cytosol)
   Genes: JOIDHODP_04165

13. Glycolate:oxygen 2-oxidoreductase, EC 1.1.3.15
   O2 + Glycolate → H2O2 + Glyoxalate  (cytosol)
   Genes: JOIDHODP_02297

14. 2-Phosphoglycolate phosphohydrolase, EC 3.1.3.18
   H2O + 2-Phosphoglycolate → Phosphate + Glycolate  (cytosol)
   Genes: JOIDHODP_02582

15. oxalyl-CoA carboxy-lyase (formyl-CoA-forming), EC 4.1.1.8
   H+ + Oxalyl-CoA → CO2 + Formyl-CoA  (cytosol)
   Genes: JOIDHODP_00931

Genes: JOIDHODP_03187, JOIDHODP_00256, JOIDHODP_03835, JOIDHODP_01868, JOIDHODP_01867, JOIDHODP_00139, JOIDHODP_02297, JOIDHODP_01695, JOIDHODP_03496, JOIDHODP_03494, JOIDHODP_03493, JOIDHODP_03858, JOIDHODP_03859, JOIDHODP_03365, JOIDHODP_03860, JOIDHODP_03861, JOIDHODP_03495, JOIDHODP_01308, JOIDHODP_01504, JOIDHODP_04165, JOIDHODP_02582, JOIDHODP_03834, JOIDHODP_03833, JOIDHODP_01926, JOIDHODP_00931